Methane metabolism in Streptococcus mutans B04Sm5
Subsystem of 1225197.5 (emmamglass/PATHGENN), a genome-scale metabolic model of Streptococcus mutans B04Sm5. It holds 6 reactions and 6 genes.
The model file names no subsystems; reactions are grouped by the subsystem or pathway that their identifiers have in BiGG, VMH, KEGG or MetaCyc, so a group may be only a fragment of its pathway.
Gene identifiers with a prefix, such as smu:SMU_1191, appear to be sequence matches in KEGG and can belong to other species.

1. Phosphofructokinase (rxn34257_c), EC 2.7.1.11
   D-fructose-6-phosphate + ATP <-> D-fructose-1,6-bisphosphate + ADP + H+  (cytosol)
   Genes: smu:SMU_1191

2. Fructose-Bisphosphate Aldolase, Putative (rxn31335_c), EC 4.1.2.13
   Glycerone-phosphate + Glyceraldehyde3-phosphate <-> D-fructose-1,6-bisphosphate  (cytosol)
   Genes: smu:SMU_99

3. RXN-2962 (rxn38970_c), EC 1.-.-.-, 1.1.1.284
   S-(Hydroxymethyl)glutathione + NAD <-> S-Formylglutathione + NADH + H+  (cytosol)
   Genes: smc:SmuNN2025_0109

4. S-FORMYLGLUTATHIONE-HYDROLASE-RXN (rxn38706_c), EC 3.1.2.12
   H2O + S-Formylglutathione <-> GSH + Formate + H+  (cytosol)
   Genes: smut:SMUGS5_00505

5. 5,10-methylenetetrahydromethanopterin:glycine hydroxymethyltransferase (rxn15964_c), EC 2.1.2.-, 2.1.2.1
   H4MPT + L-Serine <-> 5,10-Methylenetetrahydromethanopterin + H2O + Glycine  (cytosol)
   Genes: smj:SMULJ23_0953

6. (2S)-Lactyl-2-Diphospho-5'-Guanosine:7,8-Didemethyl-8-Hydroxy-5-Deazariboflavin Lactylphosphotransferase (rxn16235_c), EC 2.7.8.28
   7,8-didemethyl-8-hydroxy-5-deazariboflavin + lactyl-(2)-diphospho-(5')-guanosine -> 10-[(2S,3S,4R)-5-{[(1S)-1-carboxylatoethyl phosphonato]oxy}-2,3,4-trihydroxypentyl]-8-hydroxy- 2,4-dioxo-2H,3H,4H,10H-pyrimido[4,5-b]quinolin-3-ide + H+ + GMP  (cytosol)
   Genes: msi:Msm_0974

Genes: smu:SMU_1191, smc:SmuNN2025_0109, smut:SMUGS5_00505, smj:SMULJ23_0953, smu:SMU_99, msi:Msm_0974